Fatty acid biosynthesis in Escherichia coli 95 1288
Subsystem of AGORA2 Escherichia coli 95 1288, a genome-scale metabolic model of Escherichia coli 95 1288, version 2.01. It holds 3 reactions and 2 genes.

reaction | equation | compartment | EC | gene rule | PMID
HOPC4OR: 3-Hydroxy-OPC4-CoA :NAD+ Oxidoreductase | 3-Hydroxy-OPC4-CoA + NAD+ <=> 3-Oxo-OPC4-CoA + H+ + NADH | cytosol | - | BE14_RS03495 or BE14_RS10745 | -
HOPC6OR: 3-Hydroxy-OPC6-CoA:NAD+ Oxidoreductase | 3-Hydroxy-OPC6-CoA + NAD+ <=> 3-Oxo-OPC6-CoA + H+ + NADH | cytosol | - | BE14_RS10745 or BE14_RS03495 | -
HOPC8OR: 3-Hydroxy-OPC8-CoA:NAD+ Oxidoreductase | 3-Hydroxy-OPC8-CoA + NAD+ <=> 3-Oxo-OPC8-CoA + H+ + NADH | cytosol | - | BE14_RS10745 or BE14_RS03495 | -

Genes: BE14_RS03495, BE14_RS10745